# Fatty acid metabolism - Streptomyces sp. SM17
KEGG pathway stsm01212
Organism: Streptomyces sp. SM17 (Prokaryotes > Bacteria > Actinomycetota > Streptomyces)
Projected from a reference pathway through KEGG orthologs, so not all of it need apply to this organism.
Only part of this genome's gene assignments is listed here.
Class: Pathway map

[Reactions]
3-Oxohexanoyl-CoA <=> Butanoyl-CoA + Acetyl-CoA. Acetyl-CoA + Butanoyl-CoA <=> CoA + 3-Oxohexanoyl-CoA (R01177, EC 2.3.1.9). Catalysed by acetyl-CoA C-acetyltransferase: B9S66_19805.
Acetoacetyl-CoA <=> Acetyl-CoA. 2 Acetyl-CoA <=> CoA + Acetoacetyl-CoA (R00238, EC 2.3.1.9). Catalysed by acetyl-CoA C-acetyltransferase: B9S66_19805.
